Polyketide sugar unit biosynthesis in Fusobacterium varium ATCC 27725
Subsystem of 469618.10 (emmamglass/Bacterial_Pathogens_GENRE_Database), a genome-scale metabolic model of Fusobacterium varium ATCC 27725. It holds 3 reactions and 2 genes.
The model file names no subsystems; reactions are grouped by the subsystem or pathway that their identifiers have in BiGG, VMH, KEGG or MetaCyc, so a group may be only a fragment of its pathway.
Identifiers like ahg:AHOG_15450 are KEGG genes, often of other species, which seem to stand in for this genome's matching genes.

reaction | equation | compartment | EC | gene rule | PMID
S-Adenosyl-L-Methionine:Dtdp-3-Amino-3,4,6-Trideoxy-Alpha-D-Glucopyranose 3-N,N-Dimethyltransferase | dTDP-3-amino-3,4,6-trideoxy-alpha-D-glucose + 2 S-Adenosyl-L-methionine => dTDP-alpha-D-desosamine + 2 S-Adenosyl-homocysteine + 2 H+ | cytosol | 2.1.1.234 | ahg:AHOG_15450 | -
Dtdp-3-Amino-3,4,6-Trideoxy-D-Glucose:2-Oxoglutarate Aminotransferase | dTDP-3-oxo-4,6-dideoxy-D-glucose + L-Glutamate <=> dTDP-3-amino-3,4,6-trideoxy-D-glucose + 2-Oxoglutarate | cytosol | 2.6.1.- | bgz:XH91_11590 | -
R08928 | dTDP-2,6-dideoxy-D-kanosamine => dTDP-3-oxo-2,6-dideoxy-D-glucose | cytosol | - | bgz:XH91_11590 | -

Genes: ahg:AHOG_15450, bgz:XH91_11590